AGORA2 Yersinia enterocolitica NFO: Taurine and hypotaurine metabolism
Organism: Yersinia enterocolitica NFO
3 reactions and 5 genes.

1. 3-Sulfoalanine Carboxy-Lyase (LCYSTCBOXL), EC 4.1.1.15, 4.1.1.29
   L-cysteate(1-) + H+ → CO2 + Taurine  (cytosol)
   Genes: WP_019079006.1
   Rhea 25224; KEGG R01682; MetaNetX MNXR101032

2. L-arginine:taurine amidinotransferase (TAUAT)
   L-arginine + Taurine ⇌ Ornithine + Taurocyamine  (cytosol)
   Genes: WP_005157047.1 or NFO_RS03795 or NFO_RS11165

3. Hypotaurine:NAD+ Oxidoreductase (r0381)
   H2O + Hypotaurine + NAD+ ⇌ H+ + NADH + Taurine  (cytosol)
   Genes: WP_011817382.1
   MetaNetX MNXR105333